Pathway: Metabolic pathways - Microbulbifer sp. THAF38 (part 4 of 8)
KEGG pathway mict01100
Organism: Microbulbifer sp. THAF38 (Prokaryotes > Bacteria > other Gammaproteobacteria > Microbulbifer)
Derived from the reference map by orthology, which does not show that the pathway is active here.

[UDP-Glc biosynthesis, Glc => UDP-Glc (module M00549, complete in this genome)]
2) alpha-D-Glucose 6-phosphate <=> D-Glucose 1-phosphate. D-Glucose 1-phosphate <=> alpha-D-Glucose 6-phosphate (R00959, EC 5.4.2.2). Catalysed by phosphomannomutase / phosphoglucomutase: algC2 (FIU95_20635).
3) D-Glucose 1-phosphate <=> UDP-glucose. UTP + D-Glucose 1-phosphate <=> Diphosphate + UDP-glucose (R00289, EC 2.7.7.9). Catalysed by UTP--glucose-1-phosphate uridylyltransferase: gtaB (FIU95_02585), galU (FIU95_04300).

[Betaine biosynthesis, choline => betaine (module M00555, complete in this genome)]
1) Choline <=> Betaine aldehyde. Choline + Acceptor <=> Betaine aldehyde + Reduced acceptor (R01025, EC 1.1.99.1). Catalysed by choline dehydrogenase: betA1 (FIU95_07470), betA2 (FIU95_10090).
2) Betaine aldehyde <=> Betaine. Betaine aldehyde + NAD+ + H2O <=> Betaine + NADH + 2 H+ (R02565, EC 1.2.1.8). Catalysed by betaine-aldehyde dehydrogenase: betB (FIU95_10085). Alternatively: Betaine aldehyde + NADP+ + H2O <=> Betaine + NADPH + 2 H+ (R02566, EC 1.2.1.8). Catalysed by betaine-aldehyde dehydrogenase: betB.

[Phosphatidylethanolamine (PE) biosynthesis, PA => PS => PE (module M00093, complete in this genome)]
1) Phosphatidate <=> CDP-diacylglycerol. CTP + Phosphatidate <=> Diphosphate + CDP-diacylglycerol (R01799, EC 2.7.7.41). Catalysed by phosphatidate cytidylyltransferase: cdsA (FIU95_06340).
2) CDP-diacylglycerol <=> Phosphatidylserine. CDP-diacylglycerol + L-Serine <=> CMP + Phosphatidylserine (R01800, EC 2.7.8.8). Catalysed by CDP-diacylglycerol---serine O-phosphatidyltransferase: FIU95_02795.
3) Phosphatidylserine <=> Phosphatidylethanolamine. Phosphatidylserine <=> Phosphatidylethanolamine + CO2 (R02055, EC 4.1.1.65). Catalysed by phosphatidylserine decarboxylase: psd (FIU95_01110).

[Arginine biosynthesis, ornithine => arginine (module M00844, complete in this genome)]
1) Carbamoyl phosphate + L-Ornithine <=> L-Citrulline. Carbamoyl phosphate + L-Ornithine <=> Orthophosphate + L-Citrulline (R01398, EC 2.1.3.3). Catalysed by ornithine carbamoyltransferase: argF (FIU95_15095).
2) L-Citrulline + L-Aspartate <=> N-(L-Arginino)succinate. ATP + L-Citrulline + L-Aspartate <=> AMP + Diphosphate + N-(L-Arginino)succinate (R01954, EC 6.3.4.5). Catalysed by argininosuccinate synthase: argG (FIU95_05370).
3) N-(L-Arginino)succinate <=> L-Arginine + Fumarate. N-(L-Arginino)succinate <=> Fumarate + L-Arginine (R01086, EC 4.3.2.1). Catalysed by argininosuccinate lyase: argH1 (FIU95_00850).

[UDP-QuiNAc biosynthesis, UDP-GlcNAc => UDP-QuiNAc (module M01009, complete in this genome)]
1) UDP-N-acetyl-alpha-D-glucosamine <=> UDP-2-acetamido-4-dehydro-2,6-dideoxyglucose. UDP-N-acetyl-alpha-D-glucosamine <=> UDP-2-acetamido-4-dehydro-2,6-dideoxyglucose + H2O (R10266, EC 4.2.1.135). Catalysed by UDP-N-acetylglucosamine 4,6-dehydratase: pglF (FIU95_07200).
2) UDP-2-acetamido-4-dehydro-2,6-dideoxyglucose <=> UDP-2-acetamido-2,6-dideoxy-alpha-D-glucose. UDP-2-acetamido-4-dehydro-2,6-dideoxyglucose + NADPH + H+ <=> UDP-2-acetamido-2,6-dideoxy-alpha-D-glucose + NADP+ (R12556, EC 1.1.1.426). Catalysed by UDP-N-acetyl-alpha-D-quinovosamine dehydrogenase: rmd (FIU95_08965). Alternatively: UDP-2-acetamido-4-dehydro-2,6-dideoxyglucose + NADH + H+ <=> UDP-2-acetamido-2,6-dideoxy-alpha-D-glucose + NAD+ (R12760, EC 1.1.1.426). Catalysed by UDP-N-acetyl-alpha-D-quinovosamine dehydrogenase: rmd.

[GDP-Man biosynthesis, Fru-6P => GDP-Man (module M01000, complete in this genome)]
1) D-Fructose 6-phosphate <=> D-Mannose 6-phosphate. D-Mannose 6-phosphate <=> D-Fructose 6-phosphate (R00772, EC 5.3.1.8). Catalysed by mannose-1-phosphate guanylyltransferase / mannose-6-phosphate isomerase: algA (FIU95_02555).
2) D-Mannose 6-phosphate <=> D-Mannose 1-phosphate (R01818, EC 5.4.2.8). Catalysed by phosphomannomutase: algC1 (FIU95_02590); phosphomannomutase / phosphoglucomutase: algC2.
3) D-Mannose 1-phosphate <=> GDP-mannose. GTP + D-Mannose 1-phosphate <=> Diphosphate + GDP-mannose (R00885, EC 2.7.7.13). Catalysed by mannose-1-phosphate guanylyltransferase / mannose-6-phosphate isomerase: algA.

[Cysteine biosynthesis, serine => cysteine (module M00021, complete in this genome)]
1) L-Serine <=> O-Acetyl-L-serine. L-Serine + Acetyl-CoA <=> O-Acetyl-L-serine + CoA (R00586, EC 2.3.1.30). Catalysed by serine O-acetyltransferase: cysE1 (FIU95_01520), cysE2 (FIU95_16675).
2) O-Acetyl-L-serine + Hydrogen sulfide <=> L-Cysteine. O-Acetyl-L-serine + Hydrogen sulfide <=> L-Cysteine + Acetate (R00897, EC 2.5.1.47). Catalysed by cysteine synthase: cysK (FIU95_19790).

[Glutathione biosynthesis, glutamate => glutathione (module M00118, complete in this genome)]
1) L-Glutamate <=> gamma-L-Glutamyl-L-cysteine. ATP + L-Glutamate + L-Cysteine <=> ADP + Orthophosphate + gamma-L-Glutamyl-L-cysteine (R00894, EC 6.3.2.2). Catalysed by glutamate---cysteine ligase: gshA (FIU95_20485).
2) gamma-L-Glutamyl-L-cysteine <=> Glutathione. ATP + gamma-L-Glutamyl-L-cysteine + Glycine <=> ADP + Orthophosphate + Glutathione (R00497, EC 6.3.2.3). Catalysed by glutathione synthase: gshB (FIU95_01015).

[Phosphate acetyltransferase-acetate kinase pathway, acetyl-CoA => acetate (module M00579, complete in this genome)]
1) Acetyl-CoA <=> Acetyl phosphate. Acetyl-CoA + Orthophosphate <=> CoA + Acetyl phosphate (R00230, EC 2.3.1.8). Catalysed by phosphate acetyltransferase: pta (FIU95_09195).
2) Acetyl phosphate <=> Acetate. ATP + Acetate <=> ADP + Acetyl phosphate (R00315, EC 2.7.2.1). Catalysed by acetate kinase: ackA (FIU95_09200).

[Proline degradation, proline => glutamate (module M00970, complete in this genome)]
1) L-Proline <=> (S)-1-Pyrroline-5-carboxylate. L-Proline + Quinone <=> (S)-1-Pyrroline-5-carboxylate + Hydroquinone (R01253, EC 1.5.5.2). Catalysed by RHH-type transcriptional regulator, proline utilization regulon repressor / proline dehydrogenase / delta 1-pyrroline-5-carboxylate dehydrogenase: putA (FIU95_12060).
2) (S)-1-Pyrroline-5-carboxylate <=> L-Glutamate 5-semialdehyde. L-Glutamate 5-semialdehyde <=> (S)-1-Pyrroline-5-carboxylate + H2O (R03314). Non-enzymatic.
3) L-Glutamate 5-semialdehyde <=> L-Glutamate. L-Glutamate 5-semialdehyde + NADP+ + H2O <=> L-Glutamate + NADPH + H+ (R13148, EC 1.2.1.88). Catalysed by RHH-type transcriptional regulator, proline utilization regulon repressor / proline dehydrogenase / delta 1-pyrroline-5-carboxylate dehydrogenase: putA.

[UDP-ManNAcA biosynthesis, UDP-GlcNAc => UDP-ManNAcA (module M01014, complete in this genome)]
1) UDP-N-acetyl-alpha-D-glucosamine <=> UDP-N-acetyl-D-mannosamine (R00420, EC 5.1.3.14). Catalysed by UDP-N-acetylglucosamine 2-epimerase (non-hydrolysing): wecB (FIU95_04355).
2) UDP-N-acetyl-D-mannosamine <=> UDP-N-acetyl-D-mannosaminouronate. UDP-N-acetyl-D-mannosamine + 2 NAD+ + H2O <=> UDP-N-acetyl-D-mannosaminouronate + 2 NADH + 2 H+ (R03317, EC 1.1.1.336). Catalysed by UDP-N-acetyl-D-mannosaminuronic acid dehydrogenase: wbpA (FIU95_04360).

[KDO2-lipid A biosynthesis, Raetz pathway, LpxL-LpxM type (module M00060, partly present)]
1) UDP-N-acetyl-alpha-D-glucosamine <=> UDP-3-O-(3-hydroxytetradecanoyl)-N-acetylglucosamine. (3R)-3-Hydroxytetradecanoyl-[acyl-carrier protein] + UDP-N-acetyl-alpha-D-glucosamine <=> Acyl-carrier protein + UDP-3-O-(3-hydroxytetradecanoyl)-N-acetylglucosamine (R04567, EC 2.3.1.129). Catalysed by UDP-N-acetylglucosamine acyltransferase: lpxA (FIU95_06380).
2) UDP-3-O-(3-hydroxytetradecanoyl)-N-acetylglucosamine <=> UDP-3-O-(3-hydroxytetradecanoyl)-D-glucosamine. UDP-3-O-(3-hydroxytetradecanoyl)-N-acetylglucosamine + H2O <=> UDP-3-O-(3-hydroxytetradecanoyl)-D-glucosamine + Acetate (R04587, EC 3.5.1.108). Catalysed by UDP-3-O-[3-hydroxymyristoyl] N-acetylglucosamine deacetylase: lpxC (FIU95_15535).
3) UDP-3-O-(3-hydroxytetradecanoyl)-D-glucosamine <=> UDP-2,3-bis(3-hydroxytetradecanoyl)glucosamine. UDP-3-O-(3-hydroxytetradecanoyl)-D-glucosamine + (3R)-3-Hydroxytetradecanoyl-[acyl-carrier protein] <=> UDP-2,3-bis(3-hydroxytetradecanoyl)glucosamine + Acyl-carrier protein (R04550, EC 2.3.1.191). Catalysed by UDP-3-O-[3-hydroxymyristoyl] glucosamine N-acyltransferase: lpxD (FIU95_06370).
4) UDP-2,3-bis(3-hydroxytetradecanoyl)glucosamine <=> Lipid X. UDP-2,3-bis(3-hydroxytetradecanoyl)glucosamine + H2O <=> UMP + Lipid X (R04549, EC 3.6.1.54). Catalysed by UDP-2,3-diacylglucosamine hydrolase: lpxH (FIU95_08290).
5) UDP-2,3-bis(3-hydroxytetradecanoyl)glucosamine + Lipid X <=> Lipid A disaccharide. UDP-2,3-bis(3-hydroxytetradecanoyl)glucosamine + Lipid X <=> UDP + Lipid A disaccharide (R04606, EC 2.4.1.182). Catalysed by lipid-A-disaccharide synthase: lpxB (FIU95_06385).
6) Lipid A disaccharide <=> 2,3,2'3'-Tetrakis(3-hydroxytetradecanoyl)-D-glucosaminyl-1,6-beta-D-glucosamine 1,4'-bisphosphate. ATP + Lipid A disaccharide <=> ADP + 2,3,2'3'-Tetrakis(3-hydroxytetradecanoyl)-D-glucosaminyl-1,6-beta-D-glucosamine 1,4'-bisphosphate (R04657, EC 2.7.1.130). Catalysed by tetraacyldisaccharide 4'-kinase: lpxK (FIU95_10590).
7) 2,3,2'3'-Tetrakis(3-hydroxytetradecanoyl)-D-glucosaminyl-1,6-beta-D-glucosamine 1,4'-bisphosphate <=> 3-Deoxy-D-manno-octulosonyl-lipid IV(A). 2,3,2'3'-Tetrakis(3-hydroxytetradecanoyl)-D-glucosaminyl-1,6-beta-D-glucosamine 1,4'-bisphosphate + CMP-3-deoxy-D-manno-octulosonate <=> 3-Deoxy-D-manno-octulosonyl-lipid IV(A) + CMP (R04658, EC 2.4.99.12). Catalysed by 3-deoxy-D-manno-octulosonic-acid transferase: waaA (FIU95_18980).
8) 3-Deoxy-D-manno-octulosonyl-lipid IV(A) <=> KDO2-lipid IVA. 3-Deoxy-D-manno-octulosonyl-lipid IV(A) + CMP-3-deoxy-D-manno-octulosonate <=> KDO2-lipid IVA + CMP (R05074, EC 2.4.99.13). Catalysed by 3-deoxy-D-manno-octulosonic-acid transferase: waaA.
9) KDO2-lipid IVA <=> Lauroyl-KDO2-lipid IV(A). Dodecanoyl-[acyl-carrier protein] + KDO2-lipid IVA <=> Lauroyl-KDO2-lipid IV(A) + Acyl-carrier protein (R05146, EC 2.3.1.241). Catalysed by Kdo2-lipid IVA lauroyltransferase/acyltransferase: htrB1 (FIU95_00085), htrB2 (FIU95_03900).
10) Lauroyl-KDO2-lipid IV(A) <=> KDO2-lipid A. Reaction R05075. No gene is listed for this step.

[Reductive citrate cycle (Arnon-Buchanan cycle) (module M00173, partly present)]
1) Acetyl-CoA <=> Pyruvate. Reaction R01196 or R10866. No gene is listed for this step.
2) Pyruvate <=> Phosphoenolpyruvate. ATP + Pyruvate + H2O <=> AMP + Phosphoenolpyruvate + Orthophosphate (R00199, EC 2.7.9.2). Catalysed by pyruvate, water dikinase: ppsA (FIU95_09165).
3) Phosphoenolpyruvate <=> Oxaloacetate. Orthophosphate + Oxaloacetate <=> H2O + Phosphoenolpyruvate + CO2 (R00345, EC 4.1.1.31). Catalysed by phosphoenolpyruvate carboxylase: ppc (FIU95_01665).
4) Oxaloacetate <=> (S)-Malate. Reaction R00342 (mdh), as in step 10 of module M00009.
5) (S)-Malate <=> Fumarate. Reaction R01082 (fumB, fumC), as in step 9 of module M00009.
6) Fumarate <=> Succinate. Reaction R02164 (sdhA, sdhB, sdhC, sdhD), as in step 8 of module M00009.
7) Succinate <=> Succinyl-CoA. Reaction R00405 (sucD, sucC), as in step 7 of module M00009.
8) Succinyl-CoA <=> 2-Oxoglutarate. Reaction R01197. No gene is listed for this step.
9) 2-Oxoglutarate <=> Isocitrate. Reaction R00267 (icd), as in step 3 of module M00009.
10) Isocitrate <=> cis-Aconitate. Reaction R01900 (dmdA, acnB), as in step 2 of module M00009.
11) cis-Aconitate <=> Citrate. Reaction R01325 (dmdA, acnB), as in step 2 of module M00009.
12) Citrate <=> (3S)-Citryl-CoA. Reaction R01322. No gene is listed for this step.
13) (3S)-Citryl-CoA <=> Oxaloacetate + Acetyl-CoA. Reaction R00354. No gene is listed for this step.

[Riboflavin biosynthesis, plants and bacteria, GTP => riboflavin/FMN/FAD (module M00125, partly present)]
1) GTP <=> 2,5-Diamino-6-(5-phospho-D-ribosylamino)pyrimidin-4(3H)-one. GTP + 4 H2O <=> Formate + 2,5-Diamino-6-(5-phospho-D-ribosylamino)pyrimidin-4(3H)-one + 2 Orthophosphate (R00425, EC 3.5.4.25). Catalysed by GTP cyclohydrolase II: ribA (FIU95_17755); 3,4-dihydroxy 2-butanone 4-phosphate synthase / GTP cyclohydrolase II: ribB (FIU95_17785).
2) 2,5-Diamino-6-(5-phospho-D-ribosylamino)pyrimidin-4(3H)-one <=> 5-Amino-6-(5'-phosphoribosylamino)uracil. 2,5-Diamino-6-(5-phospho-D-ribosylamino)pyrimidin-4(3H)-one + H2O <=> 5-Amino-6-(5'-phosphoribosylamino)uracil + Ammonia (R03459, EC 3.5.4.26). Catalysed by diaminohydroxyphosphoribosylaminopyrimidine deaminase / 5-amino-6-(5-phosphoribosylamino)uracil reductase: ribD (FIU95_17795).
3) 5-Amino-6-(5'-phosphoribosylamino)uracil <=> 5-Amino-6-(5'-phospho-D-ribitylamino)uracil. 5-Amino-6-(5'-phospho-D-ribitylamino)uracil + NADP+ <=> 5-Amino-6-(5'-phosphoribosylamino)uracil + NADPH + H+ (R03458, EC 1.1.1.193). Catalysed by diaminohydroxyphosphoribosylaminopyrimidine deaminase / 5-amino-6-(5-phosphoribosylamino)uracil reductase: ribD.
4) 5-Amino-6-(5'-phospho-D-ribitylamino)uracil <=> 5-Amino-6-(1-D-ribitylamino)uracil. Reaction R07280. No gene is listed for this step.
5) New starting compound: D-Ribulose 5-phosphate <=> L-3,4-Dihydroxybutan-2-one 4-phosphate. D-Ribulose 5-phosphate <=> L-3,4-Dihydroxybutan-2-one 4-phosphate + Formate (R07281, EC 4.1.99.12). Catalysed by 3,4-dihydroxy 2-butanone 4-phosphate synthase / GTP cyclohydrolase II: ribB.
6) 5-Amino-6-(1-D-ribitylamino)uracil + L-3,4-Dihydroxybutan-2-one 4-phosphate <=> 6,7-Dimethyl-8-(D-ribityl)lumazine. 5-Amino-6-(1-D-ribitylamino)uracil + L-3,4-Dihydroxybutan-2-one 4-phosphate <=> 6,7-Dimethyl-8-(D-ribityl)lumazine + 2 H2O + Orthophosphate (R04457, EC 2.5.1.78). Catalysed by 6,7-dimethyl-8-ribityllumazine synthase: ribE1 (FIU95_17780).
7) 6,7-Dimethyl-8-(D-ribityl)lumazine <=> Riboflavin. 2 6,7-Dimethyl-8-(D-ribityl)lumazine <=> Riboflavin + 5-Amino-6-(1-D-ribitylamino)uracil (R00066, EC 2.5.1.9). Catalysed by riboflavin synthase: ribE2 (FIU95_17790).
8) Riboflavin <=> FMN. ATP + Riboflavin <=> ADP + FMN (R00549, EC 2.7.1.26). Catalysed by riboflavin kinase / FMN adenylyltransferase: ribF (FIU95_02655).
9) FMN <=> FAD. ATP + FMN <=> Diphosphate + FAD (R00161, EC 2.7.7.2). Catalysed by riboflavin kinase / FMN adenylyltransferase: ribF.

[C5 isoprenoid biosynthesis, non-mevalonate pathway (module M00096, partly present)]
1) D-Glyceraldehyde 3-phosphate + Pyruvate <=> 1-Deoxy-D-xylulose 5-phosphate. Pyruvate + D-Glyceraldehyde 3-phosphate <=> 1-Deoxy-D-xylulose 5-phosphate + CO2 (R05636, EC 2.2.1.7). Catalysed by 1-deoxy-D-xylulose-5-phosphate synthase: dxs (FIU95_17715).
2) 1-Deoxy-D-xylulose 5-phosphate <=> 2-C-Methyl-D-erythritol 4-phosphate. 2-C-Methyl-D-erythritol 4-phosphate + NADP+ <=> 1-Deoxy-D-xylulose 5-phosphate + NADPH + H+ (R05688, EC 1.1.1.267). Catalysed by 1-deoxy-D-xylulose-5-phosphate reductoisomerase: dxr (FIU95_06345).
3) 2-C-Methyl-D-erythritol 4-phosphate <=> 4-(Cytidine 5'-diphospho)-2-C-methyl-D-erythritol. 2-C-Methyl-D-erythritol 4-phosphate + CTP <=> 4-(Cytidine 5'-diphospho)-2-C-methyl-D-erythritol + Diphosphate (R05633, EC 2.7.7.60). Catalysed by 2-C-methyl-D-erythritol 4-phosphate cytidylyltransferase: ispD (FIU95_14880).
4) 4-(Cytidine 5'-diphospho)-2-C-methyl-D-erythritol <=> 2-Phospho-4-(cytidine 5'-diphospho)-2-C-methyl-D-erythritol. 4-(Cytidine 5'-diphospho)-2-C-methyl-D-erythritol + ATP <=> 2-Phospho-4-(cytidine 5'-diphospho)-2-C-methyl-D-erythritol + ADP (R05634, EC 2.7.1.148). Catalysed by 4-diphosphocytidyl-2-C-methyl-D-erythritol kinase: ispE (FIU95_16010).
5) 2-Phospho-4-(cytidine 5'-diphospho)-2-C-methyl-D-erythritol <=> 2-C-Methyl-D-erythritol 2,4-cyclodiphosphate. 2-Phospho-4-(cytidine 5'-diphospho)-2-C-methyl-D-erythritol <=> 2-C-Methyl-D-erythritol 2,4-cyclodiphosphate + CMP (R05637, EC 4.6.1.12). Catalysed by 2-C-methyl-D-erythritol 2,4-cyclodiphosphate synthase: ispF (FIU95_14875).
6) 2-C-Methyl-D-erythritol 2,4-cyclodiphosphate <=> 1-Hydroxy-2-methyl-2-butenyl 4-diphosphate. 2-C-Methyl-D-erythritol 2,4-cyclodiphosphate + 2 Reduced ferredoxin <=> 1-Hydroxy-2-methyl-2-butenyl 4-diphosphate + H2O + 2 Oxidized ferredoxin (R08689, EC 1.17.7.1). Catalysed by (E)-4-hydroxy-3-methylbut-2-enyl-diphosphate synthase: ispG (FIU95_04700). Alternatively: 1-Hydroxy-2-methyl-2-butenyl 4-diphosphate + H2O + Oxidized flavodoxin <=> 2-C-Methyl-D-erythritol 2,4-cyclodiphosphate + Reduced flavodoxin (R10859, EC 1.17.7.3). Catalysed by (E)-4-hydroxy-3-methylbut-2-enyl-diphosphate synthase: ispG.
7) 1-Hydroxy-2-methyl-2-butenyl 4-diphosphate <=> Isopentenyl diphosphate. 1-Hydroxy-2-methyl-2-butenyl 4-diphosphate + 2 Reduced ferredoxin + 2 H+ <=> Isopentenyl diphosphate + 2 Oxidized ferredoxin + H2O (R05884, EC 1.17.7.4). Catalysed by 4-hydroxy-3-methylbut-2-en-1-yl diphosphate reductase: ispH (FIU95_02675).
8) Isopentenyl diphosphate <=> Dimethylallyl diphosphate. Reaction R01123. No gene is listed for this step.

[Methionine biosynthesis, aspartate => homoserine => methionine (module M00017, partly present)]
1) L-Aspartate <=> 4-Phospho-L-aspartate. Reaction R00480 (ask, thrA), as in step 1 of module M00016.
2) 4-Phospho-L-aspartate <=> L-Aspartate 4-semialdehyde. Reaction R02291 (asd1, asd2), as in step 2 of module M00016.
3) L-Aspartate 4-semialdehyde <=> L-Homoserine. L-Homoserine + NAD+ <=> L-Aspartate 4-semialdehyde + NADH + H+ (R01773, EC 1.1.1.3). Catalysed by homoserine dehydrogenase: hom (FIU95_06455). Alternatively: L-Homoserine + NADP+ <=> L-Aspartate 4-semialdehyde + NADPH + H+ (R01775, EC 1.1.1.3). Catalysed by homoserine dehydrogenase: hom.
4) L-Homoserine <=> O-Succinyl-L-homoserine. Succinyl-CoA + L-Homoserine <=> CoA + O-Succinyl-L-homoserine (R01777, EC 2.3.1.46). Catalysed by homoserine O-acetyltransferase/O-succinyltransferase: metX (FIU95_00905).
5) O-Succinyl-L-homoserine <=> L-Cystathionine. Reaction R03260. No gene is listed for this step.
6) From the product of step 3: L-Homoserine <=> O-Phospho-L-homoserine. Reaction R01771. No gene is listed for this step.
7) O-Phospho-L-homoserine <=> L-Cystathionine. Reaction R13363. No gene is listed for this step.
8) L-Cystathionine <=> L-Homocysteine. Reaction R01286. No gene is listed for this step.
9) L-Homocysteine <=> L-Methionine. 5-Methyltetrahydrofolate + L-Homocysteine <=> Tetrahydrofolate + L-Methionine (R00946, EC 2.1.1.13). Catalysed by 5-methyltetrahydrofolate--homocysteine methyltransferase: metH (FIU95_11510). Alternatively: 5-Methyltetrahydropteroyltri-L-glutamate + L-Homocysteine <=> Tetrahydropteroyltri-L-glutamate + L-Methionine (R04405, EC 2.1.1.14). Catalysed by 5-methyltetrahydropteroyltriglutamate--homocysteine methyltransferase: metE (FIU95_04455).

[Pimeloyl-ACP biosynthesis, BioC-BioH pathway, malonyl-ACP => pimeloyl-ACP (module M00572, partly present)]
1) Malonyl-[acyl-carrier protein] <=> Malonyl-[acp] methyl ester. S-Adenosyl-L-methionine + Malonyl-[acyl-carrier protein] <=> S-Adenosyl-L-homocysteine + Malonyl-[acp] methyl ester (R09543, EC 2.1.1.197). Catalysed by malonyl-CoA O-methyltransferase: bioC (FIU95_01715).
2) Malonyl-[acp] methyl ester <=> 3-Ketoglutaryl-[acp] methyl ester. Malonyl-[acp] methyl ester + Malonyl-[acyl-carrier protein] <=> 3-Ketoglutaryl-[acp] methyl ester + CO2 + Acyl-carrier protein (R10115, EC 2.3.1.179, 2.3.1.41). Catalysed by 3-oxoacyl-[acyl-carrier-protein] synthase I: fabB; 3-oxoacyl-[acyl-carrier-protein] synthase II: fabF1.
3) 3-Ketoglutaryl-[acp] methyl ester <=> 3-Hydroxyglutaryl-[acp] methyl ester. 3-Ketoglutaryl-[acp] methyl ester + NADPH + H+ <=> 3-Hydroxyglutaryl-[acp] methyl ester + NADP+ (R10116, EC 1.1.1.100). Catalysed by 3-oxoacyl-[acyl-carrier protein] reductase: fabG2, fabG3.
4) 3-Hydroxyglutaryl-[acp] methyl ester <=> Enoylglutaryl-[acp] methyl ester. 3-Hydroxyglutaryl-[acp] methyl ester <=> Enoylglutaryl-[acp] methyl ester + H2O (R10117, EC 4.2.1.59). Catalysed by 3-hydroxyacyl-[acyl-carrier-protein] dehydratase: fabZ.
5) Enoylglutaryl-[acp] methyl ester <=> Glutaryl-[acp] methyl ester. Reaction R10118. No gene is listed for this step.
6) Glutaryl-[acp] methyl ester <=> 3-Ketopimeloyl-[acp] methyl ester. Glutaryl-[acp] methyl ester + Malonyl-[acyl-carrier protein] <=> 3-Ketopimeloyl-[acp] methyl ester + CO2 + Acyl-carrier protein (R10119, EC 2.3.1.179, 2.3.1.41). Catalysed by 3-oxoacyl-[acyl-carrier-protein] synthase I: fabB; 3-oxoacyl-[acyl-carrier-protein] synthase II: fabF1.
7) 3-Ketopimeloyl-[acp] methyl ester <=> 3-Hydroxypimeloyl-[acp] methyl ester. 3-Ketopimeloyl-[acp] methyl ester + NADPH + H+ <=> 3-Hydroxypimeloyl-[acp] methyl ester + NADP+ (R10120, EC 1.1.1.100). Catalysed by 3-oxoacyl-[acyl-carrier protein] reductase: fabG2, fabG3.
8) 3-Hydroxypimeloyl-[acp] methyl ester <=> Enoylpimeloyl-[acp] methyl ester. 3-Hydroxypimeloyl-[acp] methyl ester <=> Enoylpimeloyl-[acp] methyl ester + H2O (R10121, EC 4.2.1.59). Catalysed by 3-hydroxyacyl-[acyl-carrier-protein] dehydratase: fabZ.
9) Enoylpimeloyl-[acp] methyl ester <=> Pimeloyl-[acyl-carrier protein] methyl ester. Reaction R10122. No gene is listed for this step.
10) Pimeloyl-[acyl-carrier protein] methyl ester <=> Pimeloyl-[acyl-carrier protein]. Reaction R09725. No gene is listed for this step.

[Thiamine biosynthesis, prokaryotes, AIR (+ DXP/glycine) => TMP/TPP (module M00895, partly present)]
1) Sulfur-carrier protein <=> Adenylyl-[sulfur-carrier protein]. Reaction R07459. No gene is listed for this step.
2) Adenylyl-[sulfur-carrier protein] <=> Thiocarboxy-[sulfur-carrier protein]. [Enzyme]-S-sulfanylcysteine + Adenylyl-[sulfur-carrier protein] + Reduced acceptor <=> AMP + Thiocarboxy-[sulfur-carrier protein] + [Enzyme]-cysteine + Acceptor (R07461, EC 2.8.1.4). Catalysed by tRNA uracil 4-sulfurtransferase: thiI (FIU95_19875).
3) New starting compound: Glycine <=> Iminoglycine. Glycine + Oxygen <=> Iminoglycine + Hydrogen peroxide (R07463, EC 1.4.3.19). Catalysed by glycine oxidase: thiO (FIU95_06055).
4) 1-Deoxy-D-xylulose 5-phosphate + Iminoglycine + Thiocarboxy-[sulfur-carrier protein] <=> 2-[(2R,5Z)-2-Carboxy-4-methylthiazol-5(2H)-ylidene]ethyl phosphate. 1-Deoxy-D-xylulose 5-phosphate + Iminoglycine + Thiocarboxy-[sulfur-carrier protein] <=> 2-[(2R,5Z)-2-Carboxy-4-methylthiazol-5(2H)-ylidene]ethyl phosphate + Sulfur-carrier protein + 2 H2O (R10247, EC 2.8.1.10). Catalysed by thiazole synthase: thiG (FIU95_06065).
5) 2-[(2R,5Z)-2-Carboxy-4-methylthiazol-5(2H)-ylidene]ethyl phosphate <=> 2-(2-Carboxy-4-methylthiazol-5-yl)ethyl phosphate. Reaction R09977. No gene is listed for this step.
6) New starting compound: Aminoimidazole ribotide <=> 4-Amino-2-methyl-5-(phosphooxymethyl)pyrimidine. Aminoimidazole ribotide + S-Adenosyl-L-methionine <=> 4-Amino-2-methyl-5-(phosphooxymethyl)pyrimidine + 5'-Deoxyadenosine + L-Methionine + Formate + CO (R03472, EC 4.1.99.17). Catalysed by phosphomethylpyrimidine synthase: thiC (FIU95_06050).
7) 4-Amino-2-methyl-5-(phosphooxymethyl)pyrimidine <=> 4-Amino-5-hydroxymethyl-2-methylpyrimidine diphosphate. ATP + 4-Amino-2-methyl-5-(phosphooxymethyl)pyrimidine <=> ADP + 4-Amino-5-hydroxymethyl-2-methylpyrimidine diphosphate (R04509, EC 2.7.4.7). Catalysed by hydroxymethylpyrimidine/phosphomethylpyrimidine kinase: thiD (FIU95_02165); hydroxymethylpyrimidine kinase / phosphomethylpyrimidine kinase / thiamine-phosphate diphosphorylase: thiE (FIU95_06070).
8) 4-Amino-5-hydroxymethyl-2-methylpyrimidine diphosphate + 2-(2-Carboxy-4-methylthiazol-5-yl)ethyl phosphate <=> Thiamin monophosphate. 4-Amino-5-hydroxymethyl-2-methylpyrimidine diphosphate + 2-(2-Carboxy-4-methylthiazol-5-yl)ethyl phosphate <=> Thiamin monophosphate + Diphosphate + CO2 (R10712, EC 2.5.1.3). Catalysed by hydroxymethylpyrimidine kinase / phosphomethylpyrimidine kinase / thiamine-phosphate diphosphorylase: thiE.
9) Thiamin monophosphate <=> Thiamin diphosphate. ATP + Thiamin monophosphate <=> ADP + Thiamin diphosphate (R00617, EC 2.7.4.16). Catalysed by thiamine-monophosphate kinase: thiL (FIU95_17770).

[PreQ1 biosynthesis, GTP => 7-Aminomethyl-7-deazaguanine (module M00988, partly present)]
1) GTP <=> Formamidopyrimidine nucleoside triphosphate. Reaction R00428 (folE), as in step 1 of module M00126.
2) Formamidopyrimidine nucleoside triphosphate <=> 2,5-Diaminopyrimidine nucleoside triphosphate. Reaction R05046 (folE), as in step 2 of module M00126.
3) 2,5-Diaminopyrimidine nucleoside triphosphate <=> 2,5-Diamino-6-(5'-triphosphoryl-3',4'-trihydroxy-2'-oxopentyl)-amino-4-oxopyrimidine. Reaction R05048 (folE), as in step 3 of module M00126.
4) 2,5-Diamino-6-(5'-triphosphoryl-3',4'-trihydroxy-2'-oxopentyl)-amino-4-oxopyrimidine <=> 7,8-Dihydroneopterin 3'-triphosphate. Reaction R04639 (folE), as in step 4 of module M00126.
5) 7,8-Dihydroneopterin 3'-triphosphate <=> 6-Carboxy-5,6,7,8-tetrahydropterin. Reaction R09959. No gene is listed for this step.
6) 6-Carboxy-5,6,7,8-tetrahydropterin <=> 7-Carboxy-7-carbaguanine. 6-Carboxy-5,6,7,8-tetrahydropterin <=> 7-Carboxy-7-carbaguanine + Ammonia (R10002, EC 4.3.99.3). Catalysed by 7-carboxy-7-deazaguanine synthase: queE (FIU95_03655).
7) 7-Carboxy-7-carbaguanine <=> 7-Cyano-7-carbaguanine. 2 ATP + Ammonia + 7-Carboxy-7-carbaguanine <=> 2 AMP + 2 Diphosphate + 7-Cyano-7-carbaguanine (R09978, EC 6.3.4.20). Catalysed by 7-cyano-7-deazaguanine synthase: queC (FIU95_03660).
8) 7-Cyano-7-carbaguanine <=> 7-Aminomethyl-7-carbaguanine. 7-Aminomethyl-7-carbaguanine + 2 NADP+ <=> 7-Cyano-7-carbaguanine + 2 NADPH + 2 H+ (R07605, EC 1.7.1.13). Catalysed by 7-cyano-7-deazaguanine reductase: queF (FIU95_13815).

[De novo pyrimidine biosynthesis, glutamine (+ PRPP) => UMP (module M00051, partly present)]
1) L-Glutamine <=> Carbamoyl phosphate. 2 ATP + L-Glutamine + HCO3- + H2O <=> 2 ADP + Orthophosphate + L-Glutamate + Carbamoyl phosphate (R00575, EC 6.3.5.5). Catalysed by carbamoyl-phosphate synthase large subunit: carB (FIU95_17205); carbamoyl-phosphate synthase small subunit: carA (FIU95_17210).
2) Carbamoyl phosphate <=> N-Carbamoyl-L-aspartate. Carbamoyl phosphate + L-Aspartate <=> Orthophosphate + N-Carbamoyl-L-aspartate (R01397, EC 2.1.3.2). Catalysed by aspartate carbamoyltransferase catalytic subunit: pyrB (FIU95_04540).
3) N-Carbamoyl-L-aspartate <=> (S)-Dihydroorotate. (S)-Dihydroorotate + H2O <=> N-Carbamoyl-L-aspartate (R01993, EC 3.5.2.3). Catalysed by dihydroorotase: pyrC (FIU95_05365).
4) (S)-Dihydroorotate <=> Orotate. (S)-Dihydroorotate + Quinone <=> Orotate + Hydroquinone (R01868, EC 1.3.5.2). Catalysed by dihydroorotate dehydrogenase: pyrD (FIU95_08680).
5) Orotate + 5-Phospho-alpha-D-ribose 1-diphosphate <=> Orotidine 5'-phosphate. Orotidine 5'-phosphate + Diphosphate <=> Orotate + 5-Phospho-alpha-D-ribose 1-diphosphate (R01870, EC 2.4.2.10). Catalysed by orotate phosphoribosyltransferase: pyrE (FIU95_20655).
6) Orotidine 5'-phosphate <=> UMP. Orotidine 5'-phosphate <=> UMP + CO2 (R00965, EC 4.1.1.23). Catalysed by orotidine-5'-phosphate decarboxylase: pyrF (FIU95_07185).

[Formaldehyde assimilation, serine pathway (module M00346, partly present)]
1) Glycine <=> L-Serine. 5,10-Methylenetetrahydrofolate + Glycine + H2O <=> Tetrahydrofolate + L-Serine (R00945, EC 2.1.2.1). Catalysed by glycine hydroxymethyltransferase: glyA2 (FIU95_17805).
2) L-Serine <=> Hydroxypyruvate. Reaction R00588. No gene is listed for this step.
3) Hydroxypyruvate <=> D-Glycerate. D-Glycerate + NAD+ <=> Hydroxypyruvate + NADH + H+ (R01388, EC 1.1.1.29). Catalysed by glycerate dehydrogenase: FIU95_03435.
4) D-Glycerate <=> 2-Phospho-D-glycerate. Reaction R08572. No gene is listed for this step.
5) 2-Phospho-D-glycerate <=> Phosphoenolpyruvate. Reaction R00658 (eno), as in step 9 of module M00001.
6) Phosphoenolpyruvate <=> Oxaloacetate. Reaction R00345 (ppc), as in step 3 of module M00173.
7) Oxaloacetate <=> (S)-Malate. Reaction R00342 (mdh), as in step 10 of module M00009.
8) (S)-Malate <=> L-Malyl-CoA. Reaction R01256. No gene is listed for this step.
9) L-Malyl-CoA <=> Glyoxylate. Reaction R00473. No gene is listed for this step.
10) Glyoxylate <=> Glycine. Reaction R00588. No gene is listed for this step.

[Tyrosine degradation, tyrosine => homogentisate (module M00044, partly present)]
1) L-Tyrosine <=> 3-(4-Hydroxyphenyl)pyruvate. L-Tyrosine + 2-Oxoglutarate <=> 3-(4-Hydroxyphenyl)pyruvate + L-Glutamate (R00734, EC 2.6.1.1, 2.6.1.9). Catalysed by aspartate aminotransferase: aspC1 (FIU95_12645); histidinol-phosphate aminotransferase: hisC.
2) 3-(4-Hydroxyphenyl)pyruvate <=> Homogentisate. 3-(4-Hydroxyphenyl)pyruvate + Oxygen <=> Homogentisate + CO2 (R02521, EC 1.13.11.27). Catalysed by 4-hydroxyphenylpyruvate dioxygenase: hpd (FIU95_00490).
3) Homogentisate <=> 4-Maleylacetoacetate. Homogentisate + Oxygen <=> 4-Maleylacetoacetate (R02519, EC 1.13.11.5). Catalysed by homogentisate 1,2-dioxygenase: hmgA (FIU95_12655).
4) 4-Maleylacetoacetate <=> 4-Fumarylacetoacetate (R03181, EC 5.2.1.2). Catalysed by maleylacetoacetate isomerase: nagL (FIU95_12660).
